One subsystem of AGORA2 Bacillus amyloliquefaciens XH7, a genome-scale metabolic model of Bacillus amyloliquefaciens XH7, version 2.01: 9 reactions and 7 genes.

reaction | equation | compartment | EC | gene rule | PMID
2-Inosose dehydratase | 2-Inosose → D-2,3-Diketo 4-deoxy-epi-inositol + H2O | cytosol | 4.2.1.44 | BAXH7_RS19330 | -
D-2,3-Diketo 4-deoxy-epi-inositol dehydratase | D-2,3-Diketo 4-deoxy-epi-inositol + H2O → 2-deoxy-5-keto-D-gluconic acid + H+ | cytosol | 3.7.1 | BAXH7_RS19335 | -
5-deoxy-glucuronate isomerase (EC 5.3.1.-) | 5-Deoxy glucuronic acid ⇌ 2-deoxy-5-keto-D-gluconic acid | cytosol | 5.3.1.30 | BAXH7_RS19345 | -
2-Deoxy-5-Keto-D-gluconate kinase | ATP + 2-deoxy-5-keto-D-gluconic acid → ADP + 6-phosphonato-5-dehydro-2-deoxy-D-gluconate(3-) + H+ | cytosol | 2.7.1.92 | BAXH7_RS19345 and BAXH7_RS19340 | -
2-Deoxy-5-keto-D-gluconate 6-phosphate aldolase | 6-phosphonato-5-dehydro-2-deoxy-D-gluconate(3-) → Dihydroxyacetone phosphate + 3-oxopropanoate | cytosol | 4.1.2.29 | BAXH7_RS19305 | -
D-2,3-Dikety 4-deoxy-epi-inisitol dehydratase | D-2,3-Diketo 4-deoxy-epi-inositol + H2O → 5-Deoxy glucuronic acid + H+ | cytosol | 3.7.1.22 | BAXH7_RS19335 | -
Myo-Inositol 1-Phosphatase | H2O + 1D-myo-inositol 1-phosphate(2-) → myo-inositol + phosphate | cytosol | 3.1.3.25 | BAXH7_RS00910 or BAXH7_RS09525 | -
Myo-Inositol 3-Phosphatase | H2O + 1D-myo-inositol 3-phosphate(2-) → myo-inositol + phosphate | cytosol | 3.1.3.25 | BAXH7_RS00910 or BAXH7_RS09525 | -
Myo-Inositol 4-Phosphatase | H2O + 1D-myo-inositol 4-phosphate(2-) → myo-inositol + phosphate | cytosol | 3.1.3.25 | BAXH7_RS09525 or BAXH7_RS00910 | -

Subsystem: Inositol phosphate metabolism